2702.171 (emmamglass/bacterialvaginosis_interactions): Purine metabolism
Organism: Gardnerella vaginalis
63 reactions and 52 genes.
The model file names no subsystems; reactions are grouped by the subsystem or pathway that their identifiers have in BiGG, VMH, KEGG or MetaCyc, so a group may be only a fragment of its pathway.
The model names genes by KEGG entries, such as syf:Synpcc7942_2454. These are probably homologs, not this organism's own genes.

reaction | equation | compartment | EC | gene rule | PMID
rxn03039_c: 1-(5'-Phosphoribosyl)-5-Amino-4-Imidazolecarboxamide:Pyrophosphate Phosphoribosyltransferase | 5-Amino-4-imidazolecarboxyamide + PRPP => AICAR + PPi + H+ | cytosol | 2.4.2.7 | syf:Synpcc7942_2454 or gva:HMPREF0424_0834 | -
rxn35698_c: 6-N-(1,2-Dicarboxyethyl)Amp Amp-Lyase | SAICAR <=> Fumarate + AICAR | cytosol | 4.3.2.2 | gva:HMPREF0424_0707 | -
rxn27708_c: 6-N-(1,2-dicarboxyethyl)AMP AMP-lyase | Adenylosuccinate <=> AMP + Fumarate | cytosol | 4.3.2.2 | gva:HMPREF0424_0707 | -
rxn27692_c: 10-Formyltetrahydrofolate:5'-phosphoribosyl-5-amino-4- | 10-Formyltetrahydrofolate + AICAR <=> FAICAR + Tetrahydrofolate | cytosol | 2.1.2.3 | gva:HMPREF0424_0832 | -
rxn32750_c: Phosphoribosylglycinamide Formyltransferase | 10-Formyltetrahydrofolate + GAR <=> H+ + Tetrahydrofolate + N-Formyl-GAR | cytosol | 2.1.2.2 | gva:HMPREF0424_1029 | -
rxn32174_c: Phosphoribosylformylglycinamidine Synthase | H2O + ATP + L-Glutamine + N-Formyl-GAR => 5'-Phosphoribosylformylglycinamidine + ADP + Phosphate + L-Glutamate + H+ | cytosol | 6.3.5.3 | gva:HMPREF0424_1031 | -
rxn32851_c: Phosphoribosylformylglycinamidine Cyclo-Ligase | ATP + 5'-Phosphoribosylformylglycinamidine <=> ADP + Phosphate + H+ + AIR | cytosol | 6.3.3.1 | erm:EYR00_11420 or gva:HMPREF0424_1033 | -
rxn05114_c: 5-Amino-1-(5-Phospho-D-Ribosyl)Imidazole:Carbon-Dioxide Ligase (Adp-Forming) | AIR + ATP + H2CO3 => 5-phosphoribosyl-5-carboxyaminoimidazole + ADP + Phosphate + 2 H+ | cytosol | 6.3.4.18 | gva:HMPREF0424_1039 | -
rxn30710_c: IMP 1,2-hydrolase (decyclizing) | FAICAR => H2O + IMP | cytosol | 2.1.2.3, 3.5.4.10 | gva:HMPREF0424_0832 | -
rxn27686_c: ADENYLOSUCCINATE-SYNTHASE-RXN | GTP + L-Aspartate + IMP => Adenylosuccinate + Phosphate + GDP + 2 H+ | cytosol | 6.3.4.4 | gva:HMPREF0424_0115 | -
rxn30907_c: 5'-AMP nucleotidase | H2O + IMP <=> Phosphate + Inosine | cytosol | 3.1.3.5, 3.1.3.99 | bana:BARAN1_0251 | -
rxn37600_c: Inosinase | Inosine + H2O <=> HYXN + beta-D-Ribofuranose | cytosol | 3.2.2.1, 3.2.2.2 | gvg:HMPREF0421_21146 | -
rxn32969_c: Hypoxanthine Phosphoribosyltransferase | PRPP + HYXN => PPi + H+ + IMP | cytosol | 2.4.2.8 | gva:HMPREF0424_1133 | -
rxn27944_c: IMP dehydrogenase | H2O + NAD + IMP <=> NADH + H+ + XMP | cytosol | 1.1.1.205 | gva:HMPREF0424_0814 or gva:HMPREF0424_1082 | -
rxn33762_c: Xanthosine 5'-Phosphate Phosphohydrolase | H2O + XMP => Phosphate + Xanthosine | cytosol | 3.1.3.5 | bana:BARAN1_0251 | -
rxn32246_c: RXN0-363 | Xanthosine + H2O <=> D-Ribose + XAN | cytosol | 3.2.2.1, 3.2.2.8 | gvg:HMPREF0421_21146 | -
rxn33365_c: Xmp:Pyrophosphate Phosphoribosyltransferase | PRPP + XAN => PPi + H+ + XMP | cytosol | 2.4.2.22, 2.4.2.8 | gva:HMPREF0424_0364 or gva:HMPREF0424_1133 | -
rxn27919_c: Gmp Synthetase | ATP + NH3 + XMP => PPi + AMP + 3 H+ + GMP | cytosol | 6.3.4.1, 6.3.5.2 | gva:HMPREF0424_0626 | -
rxn32176_c: Guanylate Kinase | GMP + ATP + H+ <=> GDP + ADP | cytosol | 2.7.4.8 | gva:HMPREF0424_0915 | -
rxn30908_c: 5'-AMP nucleotidase | H2O + GMP <=> Phosphate + Guanosine | cytosol | 3.1.3.5 | bana:BARAN1_0251 | -
rxn15229_c: Guanosine ribohydrolase | Guanosine + H2O <=> Guanine + beta-D-Ribofuranose | cytosol | 3.2.2.1 | gvg:HMPREF0421_21146 | -
rxn32386_c: Diphosphate 5-Phospho-Alpha-D-Ribosyltransferase | Guanine + PRPP => PPi + H+ + GMP | cytosol | 2.4.2.22, 2.4.2.7, 2.4.2.8 | syf:Synpcc7942_2454 or gva:HMPREF0424_0364 or gva:HMPREF0424_1133 or gva:HMPREF0424_0834 | -
rxn33256_c: Guanine Deaminase | H2O + H+ + Guanine => XAN + NH3 | cytosol | 3.5.4.3 | rru:Rru_A0650 | -
rxn37586_c: N-Ribosyladenine Ribohydrolase | Adenosine + H2O <=> Adenine + beta-D-Ribofuranose | cytosol | 3.2.2.1, 3.2.2.7 | gvg:HMPREF0421_21146 | -
rxn38024_c: ADENPRIBOSYLTRAN-RXN | Adenine + PRPP => PPi + AMP + H+ | cytosol | 2.4.2.7, 2.4.2.8 | syf:Synpcc7942_2454 or gva:HMPREF0424_1133 or gva:HMPREF0424_0834 | -
rxn15018_c: Amp Phosphoribohydrolase | H2O + AMP <=> alpha-D-Ribose 5-phosphate + Adenine | cytosol | 3.2.2.4 | xpo:XPG1_2741 | -
rxn38134_c: GMP synthase | H2O + ATP + L-Glutamine + XMP => PPi + AMP + L-Glutamate + 3 H+ + GMP | cytosol | 6.3.5.2 | gva:HMPREF0424_0626 | -
rxn02020_c: P1,P4-Bis(5'-nucleosyl)-tetraphosphate nucleotidohydrolase | XppppX + H2O => XMP + XTP + H+ | cytosol | 3.6.1.17 | pas:Pars_2202 | -
rxn01962_c: XTP pyrophosphohydrolase | XTP + H2O => PPi + 2 H+ + XMP | cytosol | 3.6.1.-, 3.6.1.19, 3.6.1.66 | cst:CLOST_0588 or gva:HMPREF0424_0340 | -
rxn32324_c: Bis(5'-Nucleosyl)-Tetraphosphatase (Asymmetrical) | GppppG + H2O => GTP + H+ + GMP | cytosol | 3.6.1.17 | pas:Pars_2202 | -
rxn33193_c: Gtp Diphosphokinase | ATP + GTP <=> Guanosine 5'-triphosphate,3'-diphosphate + AMP + 2 H+ | cytosol | 2.7.6.5 | gva:HMPREF0424_0704 or gva:HMPREF0424_1091 | -
rxn33412_c: Guanosine-5'-Triphosphate,3'-Diphosphate Pyrophosphatase | H2O + Guanosine 5'-triphosphate,3'-diphosphate => Phosphate + H+ + Guanosine 3',5'-bis(diphosphate) | cytosol | 3.6.1.11, 3.6.1.40 | gva:HMPREF0424_0667 | -
rxn33062_c: Guanosine-3',5'-bis(diphosphate) 3'-pyrophosphohydrolase | Guanosine 3',5'-bis(diphosphate) + H2O => PPi + GDP | cytosol | 3.1.7.2 | gva:HMPREF0424_0704 | -
rxn33490_c: Sulfate Adenylyltransferase | APS + PPi => Sulfate + ATP | cytosol | 2.7.7.4 | rpe:RPE_1761 or gak:X907_0578 or pmob:HG718_01310 or abq:ABAZ39_06030 or azt:TSH58p_03810 | -
rxn27688_c: Adenylylsulfate Kinase | ATP + APS <=> 3-phosphoadenylylsulfate + ADP + H+ | cytosol | 2.7.1.25 | rpe:RPE_1761 or gak:X907_0578 or pmob:HG718_01310 or abq:ABAZ39_06030 or azt:TSH58p_03810 | -
rxn02518_c: 2'-Deoxyinosine-5'-triphosphate pyrophosphohydrolase | dITP + H2O => dIMP + PPi + 2 H+ | cytosol | 3.6.1.-, 3.6.1.19 | cst:CLOST_0588 or gva:HMPREF0424_0340 | -
rxn33568_c: GTP diphosphohydrolase (diphosphate-forming) | H2O + GTP => PPi + 2 H+ + GMP | cytosol | 3.6.1.19, 3.6.1.8 | cst:CLOST_0588 or gva:HMPREF0424_0340 | -
rxn32148_c: Inosine 5'-triphosphate pyrophosphohydrolase | ITP + H2O => IMP + PPi + 2 H+ | cytosol | 3.6.1.-, 3.6.1.19, 3.6.1.8 | cst:CLOST_0588 or gva:HMPREF0424_0340 | -
rxn32473_c: Atp:Damp Phosphotransferase | dAMP + ATP + H+ <=> dADP + ADP | cytosol | 2.7.4.11, 2.7.4.3 | gva:HMPREF0424_0272 | -
rxn30428_c: 2'-Deoxyadenosine 5'-diphosphate:oxidized-thioredoxin | ADP + trdrd <=> H2O + dADP + trdox | cytosol | 1.17.4.1 | gvg:HMPREF0421_21333 or gva:HMPREF0424_0177 or kcr:Kcr_0134 | -
rxn35439_c: dATP:pyruvate 2-O-phosphotransferase | Phosphoenolpyruvate + H+ + dADP <=> dATP + Pyruvate | cytosol | 2.7.1.40 | gva:HMPREF0424_0607 | -
rxn35442_c: GTP:pyruvate 2-O-phosphotransferase | GDP + Phosphoenolpyruvate + H+ <=> Pyruvate + GTP | cytosol | 2.7.1.40 | gva:HMPREF0424_0607 | -
rxn35430_c: dATP:pyruvate O2-phosphotransferase | Phosphoenolpyruvate + H+ + dGDP <=> Pyruvate + dGTP | cytosol | 2.7.1.40 | gva:HMPREF0424_0607 | -
rxn01352_c: dGTP triphosphohydrolase | dGTP + H2O <=> Deoxyguanosine + Triphosphate + H+ | cytosol | 3.1.5.1 | gva:HMPREF0424_1051 | -
rxn32974_c: 2'-Deoxyguanosine 5'-triphosphate diphosphohydrolase | H2O + dGTP => PPi + 2 H+ + dGMP | cytosol | 3.6.1.-, 3.6.1.19 | cst:CLOST_0588 or gva:HMPREF0424_0340 | -
rxn32939_c: Dgmp Phosphotransferase | dGMP + ATP + H+ <=> dGDP + ADP | cytosol | 2.7.4.12, 2.7.4.8 | gva:HMPREF0424_0915 | -
rxn30429_c: 2'-Deoxyguanosine 5'-diphosphate:oxidized-thioredoxin | GDP + trdrd <=> H2O + dGDP + trdox | cytosol | 1.17.4.1 | gvg:HMPREF0421_21333 or gva:HMPREF0424_0177 or kcr:Kcr_0134 | -
rxn32378_c: 2'-Deoxyguanosine 5'-monophosphate phosphohydrolase | H2O + dGMP => Phosphate + Deoxyguanosine | cytosol | 3.1.3.5 | bana:BARAN1_0251 | -
rxn27685_c: Adenylokinase | ATP + AMP + H+ <=> 2 ADP | cytosol | 2.7.4.3 | gva:HMPREF0424_0272 | -
rxn38233_c: 3.6.4.9-RXN | H2O + ATP => ADP + Phosphate + H+ | cytosol | 3.6.1.15, 3.6.1.3, 3.6.1.5 | opr:Ocepr_0567 or sta:STHERM_c14920 or cki:Calkr_2296 or cmq:B840_02390 | -
rxn05115_c: 5-carboxyamino-1-(5-phospho-D-ribosyl)imidazole carboxymutase | 5'-Phosphoribosyl-4-carboxy-5-aminoimidazole => 5-phosphoribosyl-5-carboxyaminoimidazole + H+ | cytosol | 5.4.99.18 | gva:HMPREF0424_1038 | -
rxn35429_c: Adenylate Cyclase, Nucleus | ATP => cAMP + PPi + H+ | cytosol | 4.6.1.1 | arp:NIES39_A07050 or aba:Acid345_2395 or lfs:HFV01_24045 or ter:Tery_3412 | -
rxn35443_c: Guanylate Cyclase, Nucleus | GTP => cGMP + PPi + H+ | cytosol | 4.6.1.1, 4.6.1.2 | arp:NIES39_A07050 or aba:Acid345_2395 or lfs:HFV01_24045 or ter:Tery_3412 | -
rxn19141_c: Allantoinase | (S)-(+)-allantoin + H2O => Allantoate + H+ | cytosol | 3.5.2.5 | gva:HMPREF0424_0775 | -
rxn33359_c: Allantoate deiminase | H2O + 2 H+ + Allantoate <=> Ureidoglycine + CO2 + NH3 | cytosol | 3.5.3.9 | gva:HMPREF0424_0773 | -
rxn31973_c: 5'-Nucleotidase | H2O + AMP => Phosphate + Adenosine | cytosol | 3.1.3.5 | bana:BARAN1_0251 | -
rxn33474_c: 2'-Deoxyadenosine 5'-monophosphate phosphohydrolase | H2O + dAMP => Deoxyadenosine + Phosphate | cytosol | 3.1.3.5 | bana:BARAN1_0251 | -
rxn28100_c: Glutamine Ribosylpyrophosphate 5-Phosphate Amidotransferase | H2O + L-Glutamine + PRPP => 5-Phosphoribosylamine + PPi + L-Glutamate + H+ | cytosol | 2.4.2.14 | gva:HMPREF0424_1032 | -
rxn27916_c: Phosphoribosylglycinamide Synthetase | ATP + Glycine + 5-Phosphoribosylamine => ADP + Phosphate + H+ + GAR | cytosol | 6.3.4.13 | gva:HMPREF0424_1034 | -
rxn37546_c: Phosphoribosylaminoimidazole-Succinocarboxamide Synthetase | ATP + L-Aspartate + 5'-Phosphoribosyl-4-carboxy-5-aminoimidazole => ADP + Phosphate + 2 H+ + SAICAR | cytosol | 6.3.2.6 | gva:HMPREF0424_1030 | -
rxn35431_c: APS:ATP adenylyltransferase | ATP + APS => Sulfate + H+ + AppppA | cytosol | 2.7.7.53 | noy:EXE57_16890 | -
rxn00133_c: P1,P4-Bis(5'-Adenosyl)-Tetraphosphate Adenylohydrolase | AppppA + H2O <=> ATP + AMP + H+ | cytosol | 3.6.1.17, 3.6.1.61 | pas:Pars_2202 | -
rxn35428_c: ADP:ATP adenylyltransferase | ATP + ADP => Phosphate + H+ + AppppA | cytosol | 2.7.7.53 | noy:EXE57_16890 | -

Genes: gva:HMPREF0424_0915, syf:Synpcc7942_2454, gva:HMPREF0424_1133, gva:HMPREF0424_0834, gva:HMPREF0424_0364, pas:Pars_2202, gva:HMPREF0424_0704, gva:HMPREF0424_1091, rpe:RPE_1761, gak:X907_0578, pmob:HG718_01310, abq:ABAZ39_06030, azt:TSH58p_03810, gva:HMPREF0424_1051, rru:Rru_A0650, cst:CLOST_0588, gva:HMPREF0424_0340, gva:HMPREF0424_0272, opr:Ocepr_0567, sta:STHERM_c14920, cki:Calkr_2296, cmq:B840_02390, gva:HMPREF0424_1038, gvg:HMPREF0421_21333, gva:HMPREF0424_0177, kcr:Kcr_0134, gva:HMPREF0424_0115, arp:NIES39_A07050, aba:Acid345_2395, lfs:HFV01_24045, ter:Tery_3412, gva:HMPREF0424_0667, gva:HMPREF0424_0775, gva:HMPREF0424_0707, gvg:HMPREF0421_21146, gva:HMPREF0424_0607, bana:BARAN1_0251, gva:HMPREF0424_1032, gva:HMPREF0424_1029, gva:HMPREF0424_1031, gva:HMPREF0424_0832, gva:HMPREF0424_1039, gva:HMPREF0424_0773, gva:HMPREF0424_0626, erm:EYR00_11420, gva:HMPREF0424_1033, xpo:XPG1_2741, gva:HMPREF0424_0814, gva:HMPREF0424_1082, gva:HMPREF0424_1030, gva:HMPREF0424_1034, noy:EXE57_16890